# Lysine degradation - Listeria monocytogenes HCC23 (serotype 4a)
KEGG pathway lmh00310
Organism: Listeria monocytogenes HCC23 (serotype 4a) (Prokaryotes > Bacteria > Bacilli > Listeria)
Projected from a reference pathway through KEGG orthologs, so not all of it need apply to this organism.
Class: Metabolism > Amino acid metabolism

## Reactions
  5-Oxopentanoate <=> Glutarate. 5-Oxopentanoate + NAD+ + H2O <=> Glutarate + NADH + H+ (R02401, EC 1.2.1.20). Catalysed by succinate-semialdehyde dehydrogenase / glutarate-semialdehyde dehydrogenase: LMHCC_1709.
  Acetoacetyl-CoA => Acetyl-CoA. 2 Acetyl-CoA <=> CoA + Acetoacetyl-CoA (R00238, EC 2.3.1.9). Catalysed by acetyl-CoA C-acetyltransferase: LMHCC_1154.
  Enzyme N6-(dihydrolipoyl)lysine => Enzyme N6-(lipoyl)lysine. Enzyme N6-(dihydrolipoyl)lysine + NAD+ <=> Enzyme N6-(lipoyl)lysine + NADH + H+ (R07618, EC 1.8.1.4). Catalysed by dihydrolipoyl dehydrogenase: lpdA (LMHCC_1572), lpdA (LMHCC_1200).
  D-Lysine <=> 6-Amino-2-oxohexanoate. D-Lysine + 2-Oxo acid <=> 6-Amino-2-oxohexanoate + D-Amino acid (R02851, EC 2.6.1.21). Catalysed by D-alanine transaminase: dat (LMHCC_0944).
